AGORA2 Escherichia coli 2 4168: Reactions with no subsystem
Organism: Escherichia coli 2 4168
37 reactions and 16 genes.

1. ATP synthase (four protons for one ATP), periplasmatic
   ADP [cytosol] + 4 proton [periplasm] + hydrogenphosphate [cytosol] -> ATP [cytosol] + Water [cytosol] + 3 proton [cytosol]

2. cytochrome oxidase bd (ubiquinol-8: 2 protons), periplasmatic
   2 proton [cytosol] + 0.5 O2 [cytosol] + Ubiquinol-8 [cytosol] -> Water [cytosol] + 2 proton [periplasm] + Ubiquinone-8 [cytosol]

3. formate dehydrogenase (quinone-8: 2 protons), periplasmatic
   Formate [cytosol] + 3 proton [cytosol] + Ubiquinone-8 [cytosol] -> Carbon dioxide [cytosol] + 2 proton [periplasm] + Ubiquinol-8 [cytosol]

4. FMNH2-dependent monooxygenase, EC 1.14.14.5
   Reduced FMN + Isethionic acid + O2 -> FMN + glycolaldehyde + Water + proton + Sulfite  (cytosol)
   Genes: EC24168_RS02530 or WP_000056006.1

5. FMNH2-dependent monooxygenase (methanesulfonate), EC 1.14.14.34, 1.14.14.5, 1.14.14.
   Reduced FMN + methanesulfonate + O2 -> formaldehyde + FMN + Water + proton + Sulfite  (cytosol)
   Genes: WP_000056006.1 or EC24168_RS02530

6. FMNH2-dependent monooxygenase (ethanesulfonate)
   ethanesulfonate + Reduced FMN + O2 -> Acetaldehyde + FMN + Water + proton + Sulfite  (cytosol)
   Genes: EC24168_RS02530 or WP_000056006.1

7. FMNH2-dependent monooxygenase (butanesulfonate), EC 1.14.14.5
   butanesulfonate + Reduced FMN + O2 -> Butanal + FMN + Water + proton + Sulfite  (cytosol)
   Genes: EC24168_RS02530 or WP_000056006.1

8. FMN-dependent monooxygenase (hexanesulfonate)
   Reduced FMN + hexanesulfonate + O2 -> FMN + Water + proton + hexanal + Sulfite  (cytosol)
   Genes: EC24168_RS02530 or WP_000056006.1

9. FMNH2-dependent monooxygenase (sulfoacetate)
   Reduced FMN + O2 + sulfoacetate -> FMN + glyoxylate + Water + proton + Sulfite  (cytosol)
   Genes: WP_000056006.1 or EC24168_RS02530

10. Fe2 NAD oxidoreductase
   2 Fe2+ + proton + Nicotinamide adenine dinucleotide <-> 2 Fe3+ + Nicotinamide adenine dinucleotide - reduced  (cytosol)
   Genes: EC24168_RS03365

11. bio1
   0.0079397 10-Formyltetrahydrofolate + 0.0079397 2-Demethylmenaquinone 8 + 0.0079397 5-Methyltetrahydrofolate + 0.0079397 acyl carrier protein + 0.0018061 Peptidoglycan polymer (n subunits) + 0.0079397 Adenosylcobalamin + 0.26756 L-alanine + 0.0079397 S-Adenosyl-L-methionine + 0.1934 L-arginine + 0.14833 L-asparagine + 0.14833 L-aspartate + 41.2914 ATP + 0.0079397 calcium(2+) + 0.0079397 Chloride + 0.0085871 cardiolipin (tetraoctadecanoyl, n-C18:0) + 0.0085871 cardiolipin (14-methyl-hexadecanoyl, anteiso-C17) + 0.0085871 cardiolipin (15-methyl-hexadecanoyl, iso-C17) + 0.0079397 Coenzyme A + 0.0079397 Co2+ + 0.025039 core oligosaccharide lipid A + 0.026124 CTP + 0.0079397 Cu2+ + 0.056954 L-cysteine + 0.013168 dATP + 0.013705 dCTP + 0.013705 dGTP + DNA replication + 0.013168 dTTP + 0.0079397 Flavin adenine dinucleotide oxidized + 0.0079397 Fe2+ + 0.0079397 Fe3+ + 0.261 L-glutamine + 0.261 L-glutamate + 0.40933 Glycine + 0.0079397 Reduced glutathione + 0.042403 GTP + 41.257 proton + 0.081948 L-histidine + 0.27043 L-isoleucine + 0.0079397 potassium + 0.02504 KDO(2)-lipid IV(A) with laurate + 0.34746 L-leucine + 0.3237 L-lysine + 0.1135 L-methionine + 0.0079397 magnesium + 0.0079397 Mn2+ + 0.0079397 Menaquinone 8 + 0.0079397 Nicotinamide adenine dinucleotide + 0.0079397 Nicotinamide adenine dinucleotide phosphate + 0.0085871 phosphatidylethanolamine (dioctadecanoyl, n-C18:0) + 0.0085871 Phosphatidylethanolamine (14-methyl-hexadecanoyl, anteiso-C17) + 0.0085871 Phosphatidylethanolamine (15-methyl-hexadecanoyl, iso-C17) + 0.0085871 Phosphatidylglycerol (dioctadecanoyl, n-C18:0) + 0.0085871 Phosphatidylglycerol (14-methyl-hexadecanoyl, anteiso-C17) + 0.0085871 Phosphatidylglycerol (15-methyl-hexadecanoyl, iso-C17) + 0.17619 L-phenylalanine + 0.0079397 Protoheme + 0.16103 L-proline + Protein biosynthesis + 0.0079397 Putrescine + 0.0079397 Pyridoxal 5-phosphate + 0.0079397 Ubiquinone-8 + 0.0079397 Riboflavin + RNA transcription + 0.21675 L-serine + 0.0079397 Siroheme + 0.0079397 sulfate + 0.0079397 Spermidine + 0.0079397 5,6,7,8-Tetrahydrofolate + 0.0079397 Thiamine diphosphate + 0.18684 L-threonine + 0.054496 L-tryptophan + 0.11104 L-tyrosine + 0.0018061 Undecaprenyl diphosphate + 0.028225 UTP + 0.30772 L-valine + 0.0079397 Zinc -> 0.0072242 Peptidoglycan polymer (n-1 subunits) + 41.257 ADP + 0.0079397 apoprotein + Produced biomass + 0.0079397 Cobinamide + 0.0079397 5,6-Dimethylbenzimidazole + 45.354 Water + 41.2491 hydrogenphosphate + 0.18489 Diphosphate  (cytosol)

12. flavin reductase (NAD), EC 1.5.1.36, 1.5.1.41
   proton + Nicotinamide adenine dinucleotide - reduced + Riboflavin -> Nicotinamide adenine dinucleotide + Reduced riboflavin  (cytosol)
   Genes: EC24168_RS20245

13. frdo, EC 1.18.1.2
   Reduced ferredoxin + Nicotinamide adenine dinucleotide phosphate -> Oxidized ferredoxin + proton + Nicotinamide adenine dinucleotide phosphate - reduced  (cytosol)
   Genes: EC24168_RS20000 or WP_000796332.1 or WP_001287026.1

14. hydrogen:ferredoxin oxidoreductase, EC 1.12.7.2
   Reduced ferredoxin -> Oxidized ferredoxin + Hydrogen  (cytosol)

15. hydrogenase (ubiquinone-8: 2 protons), periplasmatic
   Hydrogen [cytosol] + 2 proton [cytosol] + Ubiquinone-8 [cytosol] -> 2 proton [periplasm] + Ubiquinol-8 [cytosol]

16. Hydrogenase (menaquinone8: 2 protons), periplasmatic
   Hydrogen [cytosol] + 2 proton [cytosol] + Menaquinone 8 [cytosol] -> 2 proton [periplasm] + Menaquinol 8 [cytosol]

17. Cytochrome oxidase, proton pump (Menaquinol), periplasmatic
   4 proton [cytosol] + Menaquinol 8 [cytosol] + 0.5 O2 [cytosol] -> Water [cytosol] + 4 proton [periplasm] + Menaquinone 8 [cytosol]

18. NADH dehydrogenase (menaquinone-8 & 0 protons), EC 1.6.5.3
   proton + Menaquinone 8 + Nicotinamide adenine dinucleotide - reduced -> Menaquinol 8 + Nicotinamide adenine dinucleotide  (cytosol)
   Genes: WP_000211045.1 or EC24168_RS01685

19. cytochrome oxidase bd (menaquinol-8: 2 protons), periplasmatic
   2 proton [cytosol] + Menaquinol 8 [cytosol] + 0.5 O2 [cytosol] -> Water [cytosol] + 2 proton [periplasm] + Menaquinone 8 [cytosol]

20. Dimethyl sulfoxide reductase (Menaquinol 8), EC 1.8.5.3
   Dimethyl sulfoxide + Menaquinol 8 -> Dimethyl sulfide + Water + Menaquinone 8  (cytosol)
   Genes: EC24168_RS02740 and EC24168_RS02735 and EC24168_RS02730

21. Dimethyl sulfoxide reductase (Menaquinol), periplasmatic
   Dimethyl sulfoxide [periplasm] + Menaquinol 8 [cytosol] -> Dimethyl sulfide [periplasm] + Water [periplasm] + Menaquinone 8 [cytosol]

22. Ammonia-forming cytochrome c nitrite reductase, periplasmic (Menaquinol), periplasmatic
   2 proton [periplasm] + 3 Menaquinol 8 [cytosol] + Nitrite [periplasm] -> 2 Water [periplasm] + 3 Menaquinone 8 [cytosol] + Ammonium [periplasm]

23. Nitrate reductase (Menaquinol-8), periplasmatic
   2 proton [cytosol] + Menaquinol 8 [cytosol] + Nitrate [cytosol] -> Water [cytosol] + 2 proton [periplasm] + Menaquinone 8 [cytosol] + Nitrite [cytosol]

24. Respiratory nitrate reductase, periplasmic (Menaquinol), periplasmatic
   Menaquinol 8 [cytosol] + Nitrate [periplasm] -> Water [periplasm] + Menaquinone 8 [cytosol] + Nitrite [periplasm]

25. Ammonia-forming cytochrome c nitrite reductase, periplasmic (Ubiquinol), periplasmatic
   2 proton [periplasm] + Nitrite [periplasm] + 3 Ubiquinol-8 [cytosol] -> 2 Water [periplasm] + Ammonium [periplasm] + 3 Ubiquinone-8 [cytosol]

26. Trimethylamine N-oxide reductase (menaquinol 8), EC 1.6.6.9
   proton + Menaquinol 8 + Trimethylamine N-oxide -> Water + Menaquinone 8 + trimethylamine  (cytosol)
   Genes: EC24168_RS02735 and EC24168_RS02730 and EC24168_RS02740

27. Trimethylamine N-oxide reductase menaquinol 8 (extracellular) irreversible, periplasmatic
   proton [periplasm] + Menaquinol 8 [cytosol] + Trimethylamine N-oxide [periplasm] -> Water [periplasm] + Menaquinone 8 [cytosol] + trimethylamine [periplasm]

28. Trimethylamine N-oxide reductase demethylmenaquinol 8 (extracellular), periplasmatic
   2-Demethylmenaquinol 8 [cytosol] + proton [periplasm] + Trimethylamine N-oxide [periplasm] <-> 2-Demethylmenaquinone 8 [cytosol] + Water [periplasm] + trimethylamine [periplasm]

29. Hydrogenase (Demethylmenaquinone-8: 2 protons), EC 1.12.99.6
   2-Demethylmenaquinone 8 + Hydrogen -> 2-Demethylmenaquinol 8  (cytosol)
   Genes: (EC24168_RS02345 or EC24168_RS12485) and (EC24168_RS02350 or EC24168_RS12470)

30. Dimethyl sulfoxide reductase (Demethylmenaquinol 8), EC 1.8.5.3
   2-Demethylmenaquinol 8 + Dimethyl sulfoxide -> 2-Demethylmenaquinone 8 + Dimethyl sulfide + Water  (cytosol)
   Genes: EC24168_RS02740 and EC24168_RS02735 and EC24168_RS02730

31. NADH dehydrogenase (demethylmenaquinone-8 & 0 protons), EC 1.6.5.3
   2-Demethylmenaquinone 8 + proton + Nicotinamide adenine dinucleotide - reduced -> 2-Demethylmenaquinol 8 + Nicotinamide adenine dinucleotide  (cytosol)
   Genes: EC24168_RS01685 or WP_000211045.1

32. Dimethyl sulfoxide reductase (2-demethylmenaquinone), periplasmatic
   2-Demethylmenaquinol 8 [cytosol] + Dimethyl sulfoxide [periplasm] -> 2-Demethylmenaquinone 8 [cytosol] + Dimethyl sulfide [periplasm] + Water [periplasm]

33. Trimethylamine N-oxide reductase (demethylmenaquinol 8), EC 1.6.6.9
   2-Demethylmenaquinol 8 + proton + Trimethylamine N-oxide -> 2-Demethylmenaquinone 8 + Water + trimethylamine  (cytosol)
   Genes: EC24168_RS02740 and EC24168_RS02730 and EC24168_RS02735

34. NADH dehydrogenase (ubiquinone-8 ), EC 1.6.5.3
   proton + Nicotinamide adenine dinucleotide - reduced + Ubiquinone-8 -> Nicotinamide adenine dinucleotide + Ubiquinol-8  (cytosol)
   Genes: WP_000211045.1 or EC24168_RS01685

35. NADH dehydrogenase (ubiquinone-8 & 3.5 protons), periplasmatic
   4.5 proton [cytosol] + Nicotinamide adenine dinucleotide - reduced [cytosol] + Ubiquinone-8 [cytosol] -> 3.5 proton [periplasm] + Nicotinamide adenine dinucleotide [cytosol] + Ubiquinol-8 [cytosol]

36. Nitrate reductase (Ubiquinol-8), periplasmatic
   2 proton [cytosol] + Nitrate [cytosol] + Ubiquinol-8 [cytosol] -> Water [cytosol] + 2 proton [periplasm] + Nitrite [cytosol] + Ubiquinone-8 [cytosol]

37. Respiratory nitrate reductase, periplasmic (Ubiquinol), periplasmatic
   Nitrate [periplasm] + Ubiquinol-8 [cytosol] -> Water [periplasm] + Nitrite [periplasm] + Ubiquinone-8 [cytosol]